Glycolysis / Gluconeogenesis in an organism or community that the file does not name
Subsystem of E. coli iJR904 (bioasp/meneco-pp), a genome-scale metabolic model of an organism or community that the file does not name. It holds 11 reactions.
The model file names no subsystems; reactions are grouped by the subsystem or pathway that their identifiers have in BiGG, VMH, KEGG or MetaCyc, so a group may be only a fragment of its pathway.

- D-Glycerate 2-phosphate <-> Phosphoenolpyruvate + H2O in the cytosol. Enolase (EC 4.2.1.11), no gene assigned.
- D-Fructose 1,6-bisphosphate <-> Glyceraldehyde 3-phosphate + Dihydroxyacetone phosphate in the cytosol. Fructose-bisphosphate aldolase (EC 4.1.2.13), no gene assigned.
- Dihydroxyacetone phosphate <-> Glyceraldehyde 3-phosphate in the cytosol. Triose-phosphate isomerase (EC 5.3.1.1), no gene assigned.
- D-Fructose 6-phosphate <-> Glyceraldehyde 3-phosphate + Dihydroxyacetone in the cytosol. Fructose 6-phosphate aldolase (EC 4.1.2), no gene assigned.
- ATP C10H12N5O13P3 + D-Glucose 1-phosphate + H+ -> ADPglucose C16H23N5O15P2 + Diphosphate in the cytosol. Glucose-1-phosphate adenylyltransferase (EC 2.7.7.27), no gene assigned.
- ADPglucose C16H23N5O15P2 -> Glycogen C6H10O5 + ADP C10H12N5O10P2 + H+ in the cytosol. Glycogen synthase (ADPGlc) (EC 2.4.1.21), no gene assigned.
- ATP C10H12N5O13P3 + glc-D -> ADP C10H12N5O10P2 + H+ + D-Glucose 6-phosphate in the cytosol. Hexokinase (D-glucose:ATP) (EC 2.7.1.1, 2.7.1.2), no gene assigned.
- D-Glucose 6-phosphate <-> D-Fructose 6-phosphate in the cytosol. Glucose-6-phosphate isomerase (EC 5.3.1.9), no gene assigned.
- CoA + NAD+ + Pyruvate -> CO2 + Acetyl-CoA + NADH in the cytosol. Pyruvate dehydrogenase (EC 1.2.1, 1.2.1.51, 1.2.4.1), no gene assigned.
- 3-Phospho-D-glycerate + ATP C10H12N5O13P3 <-> ADP C10H12N5O10P2 + 3-Phospho-D-glyceroyl phosphate in the cytosol. Phosphoglycerate kinase (EC 2.7.2.3), no gene assigned.
- ATP C10H12N5O13P3 + H2O + Pyruvate -> Phosphoenolpyruvate + 2 H+ + Phosphate + AMP C10H12N5O7P in the cytosol. Phosphoenolpyruvate synthase (EC 2.7.9.2), no gene assigned.